Terpenoid backbone biosynthesis in Corallococcus coralloides DSM 2259
Subsystem of KBase model GCF_000255295.1, a genome-scale metabolic model of Corallococcus coralloides DSM 2259. It holds 9 reactions and 9 genes.
The model file names no subsystems; reactions are grouped by the subsystem or pathway that their identifiers have in BiGG, VMH, KEGG or MetaCyc, so a group may be only a fragment of its pathway.

reaction | equation | compartment | EC | gene rule | PMID
(R)-Mevalonate:NADP+ oxidoreductase (CoA acylating) | 2 NADPH + 2 H+ + HMG-CoA => 2 NADP + CoA + Mevalonic acid | cytosol | 1.1.1.34 | - | -
ATP:(R)-mevalonate 5-phosphotransferase | ATP + Mevalonic acid <=> ADP + H+ + 5-phosphomevalonate | cytosol | 2.7.1.36 | COCOR_RS12195 | -
ATP:(R)-5-phosphomevalonate phosphotransferase | ATP + H+ + 5-phosphomevalonate <=> ADP + 5-diphosphomevalonate | cytosol | 2.7.4.2 | COCOR_RS12205 | -
ATP:(R)-5-diphosphomevalonate carboxy-lyase (adding ATP; isopentenyl-diphosphate-forming) | ATP + 5-diphosphomevalonate => ADP + Phosphate + CO2 + Isopentenyldiphosphate | cytosol | 4.1.1.33 | COCOR_RS12200 | -
trans,trans-Farnesyl-diphosphate:isopentenyl-diphosphate farnesyltranstransferase | Isopentenyldiphosphate + Farnesyldiphosphate => PPi + H+ + Geranylgeranyl diphosphate | cytosol | 2.5.1.29 | COCOR_RS21695 or (COCOR_RS31030 and COCOR_RS03910) | -
Isopentenyl-diphosphate delta3-delta2-isomerase | Isopentenyldiphosphate <=> DMAPP | cytosol | 5.3.3.2 | COCOR_RS12185 | -
Dimethylallyl-diphosphate:isopentenyl-diphosphate | Isopentenyldiphosphate + DMAPP => PPi + H+ + Geranyldiphosphate | cytosol | 2.5.1.1 | COCOR_RS31030 and COCOR_RS03910 and COCOR_RS24210 and COCOR_RS21695 | -
Geranyl-diphosphate:isopentenyl-diphosphate geranyltrans-transferase | Isopentenyldiphosphate + Geranyldiphosphate => PPi + H+ + Farnesyldiphosphate | cytosol | 2.5.1.10 | COCOR_RS21695 and COCOR_RS03910 and COCOR_RS24210 and COCOR_RS31030 | -
Undecaprenyl diphosphate synthase | 8 Isopentenyldiphosphate + Farnesyldiphosphate <=> 8 PPi + 8 H+ + Bactoprenyl diphosphate | cytosol | 2.5.1.31 | COCOR_RS27630 | -

Genes: COCOR_RS21695, COCOR_RS31030, COCOR_RS03910, COCOR_RS12185, COCOR_RS12200, COCOR_RS12195, COCOR_RS24210, COCOR_RS12205, COCOR_RS27630